Transport in Saccharomyces cerevisiae S288C (part 7 of 30)
Subsystem of wProt1_new (hongzhonglu/digital_cell_course), a genome-scale metabolic model of Saccharomyces cerevisiae S288C. It holds 4660 reactions and 561 genes.
The model file names no subsystems; reactions are grouped by the subsystem or pathway that their identifiers have in BiGG, VMH, KEGG or MetaCyc, so a group may be only a fragment of its pathway.

970. acetyl-CoA C-acyltransferase (lauroyl-CoA) (No1) (r_0105No1)
   3-oxotetradecanoyl-CoA [compartment p] + coenzyme A [compartment p] + 1.87688e-05 prot_P27796 [cytosol] -> acetyl-CoA [compartment p] + lauroyl-CoA [compartment p]
   Genes: POT1

971. acyl-CoA oxidase (dodecanoyl-CoA) (No1) (r_0121No1)
   lauroyl-CoA [compartment p] + oxygen [compartment p] + 3.23373e-05 prot_P13711 [cytosol] -> hydrogen peroxide [compartment p] + trans-dodec-2-enoyl-CoA [compartment p]
   Genes: POX1

972. 2-enoyl-CoA hydratase (3-hydroxydodecanoyl-CoA) (No1) (r_2249No1)
   H2O [compartment p] + trans-dodec-2-enoyl-CoA [compartment p] + 7.15922e-07 prot_Q02207 [cytosol] -> (R)-3-hydroxylauroyl-CoA [compartment p]
   Genes: FOX2

973. 3-hydroxyacyl-CoA dehydrogenase (3-oxododecanoyl-CoA) (No1) (r_2267No1)
   (R)-3-hydroxylauroyl-CoA [compartment p] + NAD [compartment p] + 7.15922e-07 prot_Q02207 [cytosol] -> 3-oxolauroyl-CoA [compartment p] + H+ [compartment p] + NADH [compartment p]
   Genes: FOX2

974. acetyl-CoA C-acyltransferase (decanoyl-CoA) (No1) (r_0107No1)
   3-oxolauroyl-CoA [compartment p] + coenzyme A [compartment p] + 1.87688e-05 prot_P27796 [cytosol] -> acetyl-CoA [compartment p] + decanoyl-CoA [compartment p]
   Genes: POT1

975. acyl-CoA oxidase (decanoyl-CoA) (No1) (r_0120No1)
   decanoyl-CoA [compartment p] + oxygen [compartment p] + 0.000181554 prot_P13711 [cytosol] -> hydrogen peroxide [compartment p] + trans-dec-2-enoyl-CoA [compartment p]
   Genes: POX1

976. 2-enoyl-CoA hydratase (3-hydroxydecanoyl-CoA) (No1) (r_2248No1)
   H2O [compartment p] + trans-dec-2-enoyl-CoA [compartment p] + 7.15922e-07 prot_Q02207 [cytosol] -> (R)-3-hydroxydecanoyl-CoA [compartment p]
   Genes: FOX2

977. 3-hydroxyacyl-CoA dehydrogenase (3-oxodecanoyl-CoA) (No1) (r_2266No1)
   (R)-3-hydroxydecanoyl-CoA [compartment p] + NAD [compartment p] + 7.15922e-07 prot_Q02207 [cytosol] -> 3-oxodecanoyl-CoA [compartment p] + H+ [compartment p] + NADH [compartment p]
   Genes: FOX2

978. acetyl-CoA C-acyltransferase (octanoyl-CoA) (No1) (r_0106No1)
   3-oxodecanoyl-CoA [compartment p] + coenzyme A [compartment p] + 1.87688e-05 prot_P27796 [cytosol] -> acetyl-CoA [compartment p] + octanoyl-CoA [compartment p]
   Genes: POT1

979. peroxisomal acyl-CoA thioesterase (No1) (r_0850No1)
   H2O [compartment p] + octanoyl-CoA [compartment p] + 3.12145e-06 prot_P41903 [cytosol] -> coenzyme A [compartment p] + H+ [compartment p] + octanoate [compartment p]
   Genes: TES1

980. fatty acid transport (reversible) (r_1776_REV)
   octanoate [compartment p] -> octanoate [cytosol]

981. fatty acid transport (r_1776)
   octanoate [cytosol] -> octanoate [compartment p]

982. fatty-acid--CoA ligase (octanoate) (No1) (r_0410No1)
   ATP [compartment p] + coenzyme A [compartment p] + octanoate [compartment p] + 0.00957854 prot_P39518 [cytosol] -> AMP [compartment p] + diphosphate [compartment p] + octanoyl-CoA [compartment p]
   Genes: FAA2

983. acyl-CoA oxidase (octanoyl-CoA) (No1) (r_2238No1)
   octanoyl-CoA [compartment p] + oxygen [compartment p] + 8.00512e-05 prot_P13711 [cytosol] -> hydrogen peroxide [compartment p] + trans-oct-2-enoyl-CoA [compartment p]
   Genes: POX1

984. 2-enoyl-CoA hydratase (3-hydroxyoctanoyl-CoA) (No1) (r_2256No1)
   H2O [compartment p] + trans-oct-2-enoyl-CoA [compartment p] + 7.15922e-07 prot_Q02207 [cytosol] -> (R)-3-hydroxyoctanoyl-CoA [compartment p]
   Genes: FOX2

985. 3-hydroxyacyl-CoA dehydrogenase (3-oxooctanoyl-CoA) (No1) (r_2273No1)
   NAD [compartment p] + (R)-3-hydroxyoctanoyl-CoA [compartment p] + 7.15922e-07 prot_Q02207 [cytosol] -> H+ [compartment p] + NADH [compartment p] + 3-oxooctanoyl-CoA [compartment p]
   Genes: FOX2

986. acetyl-CoA C-acyltransferase (hexanoyl-CoA) (No1) (r_2285No1)
   coenzyme A [compartment p] + 3-oxooctanoyl-CoA [compartment p] + 1.87688e-05 prot_P27796 [cytosol] -> acetyl-CoA [compartment p] + hexanoyl-CoA [compartment p]
   Genes: POT1

987. peroxisomal acyl-CoA thioesterase (6:0) (No1) (r_2233No1)
   H2O [compartment p] + hexanoyl-CoA [compartment p] + 0.0231481 prot_P41903 [cytosol] -> coenzyme A [compartment p] + H+ [compartment p] + hexanoate [compartment p]
   Genes: TES1

988. hexanoate (n-C6:0) transport, cytoplasm-peroxisome (reversible) (r_2230_REV)
   hexanoate [compartment p] -> hexanoate [cytosol]

989. hexanoate (n-C6:0) transport, cytoplasm-peroxisome (r_2230)
   hexanoate [cytosol] -> hexanoate [compartment p]

990. hexanoate (n-C6:0) transport (reversible) (r_2191_REV)
   hexanoate [cytosol] -> hexanoate [extracellular space]

991. hexanoate (n-C6:0) transport (r_2191)
   hexanoate [extracellular space] -> hexanoate [cytosol]

992. acyl-CoA oxidase (hexanoyl-CoA) (No1) (r_2237No1)
   oxygen [compartment p] + hexanoyl-CoA [compartment p] + 3.23373e-05 prot_P13711 [cytosol] -> hydrogen peroxide [compartment p] + trans-hex-2-enoyl-CoA [compartment p]
   Genes: POX1

993. 2-enoyl-CoA hydratase (3-hydroxyhexanoyl-CoA) (No1) (r_2255No1)
   H2O [compartment p] + trans-hex-2-enoyl-CoA [compartment p] + 7.15922e-07 prot_Q02207 [cytosol] -> (R)-3-hydroxyhexanoyl-CoA [compartment p]
   Genes: FOX2

994. 3-hydroxyacyl-CoA dehydrogenase (3-oxohexanoyl-CoA) (No1) (r_2272No1)
   NAD [compartment p] + (R)-3-hydroxyhexanoyl-CoA [compartment p] + 7.15922e-07 prot_Q02207 [cytosol] -> H+ [compartment p] + NADH [compartment p] + 3-oxohexanoyl-CoA [compartment p]
   Genes: FOX2

995. acetyl-CoA C-acyltransferase (butanoyl-CoA) (No1) (r_2284No1)
   coenzyme A [compartment p] + 3-oxohexanoyl-CoA [compartment p] + 1.87688e-05 prot_P27796 [cytosol] -> acetyl-CoA [compartment p] + butanoyl-CoA [compartment p]
   Genes: POT1

996. peroxisomal acyl-CoA thioesterase (4:0) (No1) (r_2232No1)
   H2O [compartment p] + butanoyl-CoA [compartment p] + 3.12145e-06 prot_P41903 [cytosol] -> coenzyme A [compartment p] + H+ [compartment p] + butyrate [compartment p]
   Genes: TES1

997. butyrate (n-C4:0) transport, cytoplasm-peroxisome (reversible) (r_2229_REV)
   butyrate [compartment p] -> butyrate [cytosol]

998. butyrate (n-C4:0) transport, cytoplasm-peroxisome (r_2229)
   butyrate [cytosol] -> butyrate [compartment p]

999. butyrate (n-C4:0) transport (reversible) (r_2190_REV)
   butyrate [cytosol] -> butyrate [extracellular space]

1000. butyrate (n-C4:0) transport (r_2190)
   butyrate [extracellular space] -> butyrate [cytosol]

1001. acyl-CoA oxidase (butanoyl-CoA) (No1) (r_2236No1)
   oxygen [compartment p] + butanoyl-CoA [compartment p] + 3.23373e-05 prot_P13711 [cytosol] -> hydrogen peroxide [compartment p] + but-2-enoyl-CoA [compartment p]
   Genes: POX1

1002. 2-enoyl-CoA hydratase (3-hydroxybutanoyl-CoA) (No1) (r_2254No1)
   H2O [compartment p] + but-2-enoyl-CoA [compartment p] + 7.15922e-07 prot_Q02207 [cytosol] -> (R)-3-hydroxybutanoyl-CoA [compartment p]
   Genes: FOX2

1003. 3-hydroxyacyl-CoA dehydrogenase (3-oxobutanoyl-CoA) (No1) (r_2271No1)
   NAD [compartment p] + (R)-3-hydroxybutanoyl-CoA [compartment p] + 7.15922e-07 prot_Q02207 [cytosol] -> H+ [compartment p] + NADH [compartment p] + acetoacetyl-CoA [compartment p]
   Genes: FOX2

1004. acetyl-CoA C-acyltransferase (acetyl-CoA) (No1) (r_2283No1)
   coenzyme A [compartment p] + acetoacetyl-CoA [compartment p] + 1.87688e-05 prot_P27796 [cytosol] -> 2 acetyl-CoA [compartment p]
   Genes: POT1

1005. fatty-acid--CoA ligase (octanoate) (reversible) (No1) (r_0410_REVNo1)
   AMP [compartment p] + diphosphate [compartment p] + octanoyl-CoA [compartment p] + 0.000792707 prot_P39518 [cytosol] -> ATP [compartment p] + coenzyme A [compartment p] + octanoate [compartment p]
   Genes: FAA2

1006. octanoate (n-C8:0) transport (reversible) (r_2184_REV)
   octanoate [cytosol] -> octanoate [extracellular space]

1007. octanoate (n-C8:0) transport (r_2184)
   octanoate [extracellular space] -> octanoate [cytosol]

1008. peroxisomal acyl-CoA thioesterase (No1) (r_0844No1)
   decanoyl-CoA [compartment p] + H2O [compartment p] + 3.12145e-06 prot_P41903 [cytosol] -> coenzyme A [compartment p] + decanoate [compartment p] + H+ [compartment p]
   Genes: TES1

1009. fatty acid transport (reversible) (r_1770_REV)
   decanoate [compartment p] -> decanoate [cytosol]

1010. fatty acid transport (r_1770)
   decanoate [cytosol] -> decanoate [compartment p]

1011. fatty-acid--CoA ligase (decanoate) (No1) (r_0399No1)
   ATP [compartment p] + coenzyme A [compartment p] + decanoate [compartment p] + 0.00957854 prot_P39518 [cytosol] -> AMP [compartment p] + decanoyl-CoA [compartment p] + diphosphate [compartment p]
   Genes: FAA2

1012. fatty-acid--CoA ligase (decanoate) (reversible) (No1) (r_0399_REVNo1)
   AMP [compartment p] + decanoyl-CoA [compartment p] + diphosphate [compartment p] + 0.000792707 prot_P39518 [cytosol] -> ATP [compartment p] + coenzyme A [compartment p] + decanoate [compartment p]
   Genes: FAA2

1013. decanoate (n-C10:0) transport (reversible) (r_2185_REV)
   decanoate [cytosol] -> decanoate [extracellular space]

1014. decanoate (n-C10:0) transport (r_2185)
   decanoate [extracellular space] -> decanoate [cytosol]

1015. peroxisomal acyl-CoA thioesterase (No1) (r_0845No1)
   H2O [compartment p] + lauroyl-CoA [compartment p] + 2.74213e-05 prot_P41903 [cytosol] -> coenzyme A [compartment p] + H+ [compartment p] + laurate [compartment p]
   Genes: TES1

1016. fatty acid transport (reversible) (r_1771_REV)
   laurate [compartment p] -> laurate [cytosol]

1017. fatty acid transport (r_1771)
   laurate [cytosol] -> laurate [compartment p]

1018. fatty-acid--CoA ligase (dodecanoate) (No1) (r_0400No1)
   ATP [compartment p] + coenzyme A [compartment p] + laurate [compartment p] + 0.00957854 prot_P39518 [cytosol] -> AMP [compartment p] + diphosphate [compartment p] + lauroyl-CoA [compartment p]
   Genes: FAA2

1019. fatty-acid--CoA ligase (dodecanoate) (reversible) (No1) (r_0400_REVNo1)
   AMP [compartment p] + diphosphate [compartment p] + lauroyl-CoA [compartment p] + 0.000792707 prot_P39518 [cytosol] -> ATP [compartment p] + coenzyme A [compartment p] + laurate [compartment p]
   Genes: FAA2

1020. laurate transport, cytoplasm-ER membrane (r_3508)
   laurate [cytosol] -> laurate [erm]

1021. laurate transport, ER membrane-lipid particle (r_3681)
   laurate [erm] -> laurate [lp]

1022. laurate transport, ER membrane-lipid particle (reversible) (r_3681_REV)
   laurate [lp] -> laurate [erm]

1023. laurate transport, cytoplasm-ER membrane (reversible) (r_3508_REV)
   laurate [erm] -> laurate [cytosol]

1024. laurate (n-C12:0) transport (reversible) (r_2186_REV)
   laurate [cytosol] -> laurate [extracellular space]

1025. laurate (n-C12:0) transport (r_2186)
   laurate [extracellular space] -> laurate [cytosol]

1026. fatty-acid--CoA ligase (dodecanoate), ER membrane (No1) (r_2194No1)
   coenzyme A [erm] + ATP [erm] + laurate [erm] + 0.00957854 prot_P30624 [cytosol] -> lauroyl-CoA [erm] + AMP [erm] + diphosphate [erm]
   Genes: FAA1

1027. lauroyl-CoA transport, cytoplasm-ER membrane (reversible) (r_3515_REV)
   lauroyl-CoA [erm] -> lauroyl-CoA [cytosol]

1028. fatty acyl-CoA transport via ABC system (C12:0) (r_2219)
   ATP [cytosol] + H2O [cytosol] + lauroyl-CoA [cytosol] -> ADP [cytosol] + H+ [cytosol] + lauroyl-CoA [compartment p] + phosphate [cytosol]
   Genes: PXA2 and PXA1

1029. lauroyl-CoA transport, cytoplasm-ER membrane (r_3515)
   lauroyl-CoA [cytosol] -> lauroyl-CoA [erm]

1030. elongase I (3-oxotetradecanoyl-CoA) (No1) (r_2154No1)
   lauroyl-CoA [erm] + malonyl-CoA [erm] + H+ [erm] + 0.000102881 prot_P39540 [cytosol] -> carbon dioxide [erm] + coenzyme A [erm] + 3-oxotetradecanoyl-CoA [erm]
   Genes: ELO1

1031. B-ketoacyl-CoA reductase ((S)-3-hydroxytetradecanoyl-CoA) (No1) (r_2161No1)
   H+ [erm] + 3-oxotetradecanoyl-CoA [erm] + NADPH [erm] + 2.36407e-06 prot_P38286 [cytosol] -> NADP(+) [erm] + (S)-3-hydroxytetradecanoyl-CoA [erm]
   Genes: IFA38

1032. NADP(+) transport, cytoplasm-ER membrane (reversible) (r_3530_REV)
   NADP(+) [erm] -> NADP(+) [cytosol]

1033. NADP(+) transport (r_1963)
   NADP(+) [cytosol] -> NADP(+) [er]

1034. NADP(+) transport (reversible) (r_1963_REV)
   NADP(+) [er] -> NADP(+) [cytosol]

1035. NADP(+) transport, cytoplasm-ER membrane (r_3530)
   NADP(+) [cytosol] -> NADP(+) [erm]

1036. NADP(+) transport, cytoplasm-lipid particle (r_3584)
   NADP(+) [cytosol] -> NADP(+) [lp]

1037. NADP(+) transport, cytoplasm-lipid particle (reversible) (r_3584_REV)
   NADP(+) [lp] -> NADP(+) [cytosol]

1038. Fe(II):NADP+ oxidoreductase (reversible) (No1) (r_4276_REVNo1)
   H+ [cytosol] + 2 iron(2+) [cytosol] + NADP(+) [cytosol] + 0.000138889 prot_Q12473 [cytosol] -> NADPH [cytosol] + 2 iron(3+) [vacuole]
   Genes: FRE6

1039. Fe(II):NADP+ oxidoreductase (No1) (r_4276No1)
   NADPH [cytosol] + 2 iron(3+) [vacuole] + 0.000138889 prot_Q12473 [cytosol] -> H+ [cytosol] + 2 iron(2+) [cytosol] + NADP(+) [cytosol]
   Genes: FRE6

1040. iron (II) transport (r_1179)
   iron(2+) [cytosol] -> iron(2+) [mitochondrion]

1041. ferrochelatase (No1) (r_0436No1)
   iron(2+) [mitochondrion] + protoporphyrin [mitochondrion] + 0.000925926 prot_P16622 [cytosol] -> ferroheme b [mitochondrion] + 2 H+ [mitochondrion]
   Genes: HEM15

1042. Heme O synthase (No1) (r_0531No1)
   farnesyl diphosphate [mitochondrion] + ferroheme b [mitochondrion] + H2O [mitochondrion] + 8.41751e-05 prot_P21592 [cytosol] -> diphosphate [mitochondrion] + heme o [mitochondrion]
   Genes: COX10

1043. Fe(II):oxygen oxidoreductase; Fe2+:oxygen oxidoreductase (No1) (r_4217No1)
   4 H+ [mitochondrion] + 4 iron(2+) [mitochondrion] + oxygen [mitochondrion] + 0.000126263 prot_Q07540 [cytosol] -> 2 H2O [mitochondrion] + 4 iron(3+) [mitochondrion]
   Genes: YFH1

1044. Fe(II):oxygen oxidoreductase; Fe2+:oxygen oxidoreductase (reversible) (No1) (r_4217_REVNo1)
   2 H2O [mitochondrion] + 4 iron(3+) [mitochondrion] + 0.000126263 prot_Q07540 [cytosol] -> 4 H+ [mitochondrion] + 4 iron(2+) [mitochondrion] + oxygen [mitochondrion]
   Genes: YFH1

1045. B-hydroxyacyl-CoA dehydratase (trans-tetradec-2-enoyl-CoA) (No1) (r_2168No1)
   (S)-3-hydroxytetradecanoyl-CoA [erm] + 2.95508e-10 prot_P40857 [cytosol] -> H2O [erm] + trans-tetradec-2-enoyl-CoA [erm]
   Genes: PHS1

1046. trans-2-enoyl-CoA reductase (n-C14:0CoA) (No1) (r_2175No1)
   H+ [erm] + NADPH [erm] + trans-tetradec-2-enoyl-CoA [erm] + 0.00645995 prot_Q99190 [cytosol] -> myristoyl-CoA [erm] + NADP(+) [erm]
   Genes: TSC13

1047. myristoyl-CoA transport, cytoplasm-ER membrane (reversible) (r_3516_REV)
   myristoyl-CoA [erm] -> myristoyl-CoA [cytosol]

1048. fatty acyl-CoA transport via ABC system (C14:0) (r_2220)
   ATP [cytosol] + H2O [cytosol] + myristoyl-CoA [cytosol] -> ADP [cytosol] + H+ [cytosol] + myristoyl-CoA [compartment p] + phosphate [cytosol]
   Genes: PXA2 and PXA1

1049. peroxisomal acyl-CoA thioesterase (No1) (r_0848No1)
   H2O [compartment p] + myristoyl-CoA [compartment p] + 3.12145e-06 prot_P41903 [cytosol] -> coenzyme A [compartment p] + H+ [compartment p] + myristate [compartment p]
   Genes: TES1

1050. fatty acid transport (reversible) (r_1772_REV)
   myristate [compartment p] -> myristate [cytosol]

1051. fatty acid transport (r_1772)
   myristate [cytosol] -> myristate [compartment p]

1052. fatty-acid--CoA ligase (tetradecanoate) (No1) (r_0412No1)
   ATP [compartment p] + coenzyme A [compartment p] + myristate [compartment p] + 0.00957854 prot_P39518 [cytosol] -> AMP [compartment p] + diphosphate [compartment p] + myristoyl-CoA [compartment p]
   Genes: FAA2

1053. fatty-acid--CoA ligase (tetradecanoate) (reversible) (No1) (r_0412_REVNo1)
   AMP [compartment p] + diphosphate [compartment p] + myristoyl-CoA [compartment p] + 0.000792707 prot_P39518 [cytosol] -> ATP [compartment p] + coenzyme A [compartment p] + myristate [compartment p]
   Genes: FAA2

1054. myristate transport, cytoplasm-ER membrane (r_3509)
   myristate [cytosol] -> myristate [erm]

1055. myristate transport, ER membrane-lipid particle (r_3682)
   myristate [erm] -> myristate [lp]

1056. myristate transport, ER membrane-lipid particle (reversible) (r_3682_REV)
   myristate [lp] -> myristate [erm]

1057. myristate transport, cytoplasm-ER membrane (reversible) (r_3509_REV)
   myristate [erm] -> myristate [cytosol]

1058. myristate (n-C14:0) transport (reversible) (r_1777_REV)
   myristate [cytosol] -> myristate [extracellular space]

1059. myristate (n-C14:0) transport (r_1777)
   myristate [extracellular space] -> myristate [cytosol]

1060. myristoyl-CoA transport, cytoplasm-ER membrane (r_3516)
   myristoyl-CoA [cytosol] -> myristoyl-CoA [erm]

1061. elongase I (3-oxopalmitoyl-CoA) (No1) (r_2155No1)
   malonyl-CoA [erm] + H+ [erm] + myristoyl-CoA [erm] + 2.01288e-05 prot_P39540 [cytosol] -> carbon dioxide [erm] + coenzyme A [erm] + 3-oxopalmitoyl-CoA [erm]
   Genes: ELO1

1062. B-ketoacyl-CoA reductase ((S)-3-hydroxypalmitoyl-CoA) (No1) (r_2162No1)
   H+ [erm] + 3-oxopalmitoyl-CoA [erm] + NADPH [erm] + 2.36407e-06 prot_P38286 [cytosol] -> NADP(+) [erm] + (S)-3-hydroxypalmitoyl-CoA [erm]
   Genes: IFA38

1063. B-hydroxyacyl-CoA dehydratase (trans-hexadec-2-enoyl-CoA) (No1) (r_2169No1)
   (S)-3-hydroxypalmitoyl-CoA [erm] + 2.95508e-10 prot_P40857 [cytosol] -> H2O [erm] + trans-hexadec-2-enoyl-CoA [erm]
   Genes: PHS1

1064. trans-2-enoyl-CoA reductase (n-C16:0CoA) (No1) (r_2176No1)
   H+ [erm] + NADPH [erm] + trans-hexadec-2-enoyl-CoA [erm] + 0.00645995 prot_Q99190 [cytosol] -> palmitoyl-CoA [erm] + NADP(+) [erm]
   Genes: TSC13

1065. palmitoyl-CoA transport, cytoplasm-ER membrane (reversible) (r_3517_REV)
   palmitoyl-CoA [erm] -> palmitoyl-CoA [cytosol]

1066. fatty acyl-CoA transport via ABC system (C16:0) (r_2221)
   ATP [cytosol] + H2O [cytosol] + palmitoyl-CoA [cytosol] -> ADP [cytosol] + H+ [cytosol] + palmitoyl-CoA [compartment p] + phosphate [cytosol]
   Genes: PXA2 and PXA1

1067. peroxisomal acyl-CoA thioesterase (No1) (r_0847No1)
   H2O [compartment p] + palmitoyl-CoA [compartment p] + 0.00750751 prot_P41903 [cytosol] -> coenzyme A [compartment p] + H+ [compartment p] + palmitate [compartment p]
   Genes: TES1

1068. fatty acid transport (reversible) (r_1774_REV)
   palmitate [compartment p] -> palmitate [cytosol]

1069. fatty acid transport (r_1774)
   palmitate [cytosol] -> palmitate [compartment p]

1070. fatty-acid--CoA ligase (hexadecanoate) (No1) (r_0402No1)
   ATP [compartment p] + coenzyme A [compartment p] + palmitate [compartment p] + 0.00957854 prot_P39518 [cytosol] -> AMP [compartment p] + diphosphate [compartment p] + palmitoyl-CoA [compartment p]
   Genes: FAA2

1071. fatty-acid--CoA ligase (hexadecanoate) (reversible) (No1) (r_0402_REVNo1)
   AMP [compartment p] + diphosphate [compartment p] + palmitoyl-CoA [compartment p] + 0.000792707 prot_P39518 [cytosol] -> ATP [compartment p] + coenzyme A [compartment p] + palmitate [compartment p]
   Genes: FAA2

1072. palmitate transport, cytoplasm-ER membrane (r_3510)
   palmitate [cytosol] -> palmitate [erm]

1073. palmitate transport, cytoplasm-ER membrane (reversible) (r_3510_REV)
   palmitate [erm] -> palmitate [cytosol]

1074. hexadecanoate (n-C16:0) transport, cytoplasm-lipid particle (r_3571)
   palmitate [cytosol] -> palmitate [lp]

1075. hexadecanoate (n-C16:0) transport, cytoplasm-lipid particle (reversible) (r_3571_REV)
   palmitate [lp] -> palmitate [cytosol]

1076. hexadecanoate (n-C16:0) transport (reversible) (r_1835_REV)
   palmitate [cytosol] -> palmitate [extracellular space]

1077. hexadecanoate (n-C16:0) transport (r_1835)
   palmitate [extracellular space] -> palmitate [cytosol]

1078. palmitate transport, cell envelope-cytoplasm (reversible) (r_3608_REV)
   palmitate [cytosol] -> palmitate [ce]

1079. palmitate transport, cell envelope-cytoplasm (r_3608)
   palmitate [ce] -> palmitate [cytosol]

1080. palmitate transport, mitochondrial membrane-cytoplasm (reversible) (r_3678_REV)
   palmitate [cytosol] -> palmitate [mitochondrial membrane]

1081. palmitate transport, mitochondrial membrane-cytoplasm (r_3678)
   palmitate [mitochondrial membrane] -> palmitate [cytosol]

1082. palmitoyl-CoA transport (r_1995)
   palmitoyl-CoA [cytosol] -> palmitoyl-CoA [er]

1083. palmitoyl-CoA transport (reversible) (r_1995_REV)
   palmitoyl-CoA [er] -> palmitoyl-CoA [cytosol]

1084. palmitoyl-CoA transport, cytoplasm-ER membrane (r_3517)
   palmitoyl-CoA [cytosol] -> palmitoyl-CoA [erm]

1085. elongase II (3-oxooctadecanoyl-CoA) (No1) (r_2156No1)
   malonyl-CoA [erm] + H+ [erm] + palmitoyl-CoA [erm] + 0.000102881 prot_P25358 [cytosol] -> carbon dioxide [erm] + coenzyme A [erm] + 3-oxooctadecanoyl-CoA [erm]
   Genes: ELO2

1086. B-ketoacyl-CoA reductase (3-hydroxyoctadecanoyl-CoA) (No1) (r_2163No1)
   H+ [erm] + 3-oxooctadecanoyl-CoA [erm] + NADPH [erm] + 2.36407e-06 prot_P38286 [cytosol] -> NADP(+) [erm] + 3-hydroxyoctadecanoyl-CoA [erm]
   Genes: IFA38

1087. B-hydroxyacyl-CoA dehydratase (trans-octadec-2-enoyl-CoA) (No1) (r_2170No1)
   3-hydroxyoctadecanoyl-CoA [erm] + 2.95508e-10 prot_P40857 [cytosol] -> H2O [erm] + trans-octadec-2-enoyl-CoA [erm]
   Genes: PHS1

1088. trans-2-enoyl-CoA reductase (n-C18:0CoA) (No1) (r_2177No1)
   H+ [erm] + NADPH [erm] + trans-octadec-2-enoyl-CoA [erm] + 0.00645995 prot_Q99190 [cytosol] -> stearoyl-CoA [erm] + NADP(+) [erm]
   Genes: TSC13

1089. stearoyl-CoA transport, cytoplasm-ER membrane (reversible) (r_3519_REV)
   stearoyl-CoA [erm] -> stearoyl-CoA [cytosol]

1090. fatty acyl-CoA transport via ABC system (C18:0) (r_2223)
   ATP [cytosol] + H2O [cytosol] + stearoyl-CoA [cytosol] -> ADP [cytosol] + H+ [cytosol] + phosphate [cytosol] + stearoyl-CoA [compartment p]
   Genes: PXA2 and PXA1

1091. peroxisomal acyl-CoA thioesterase (No1) (r_0849No1)
   H2O [compartment p] + stearoyl-CoA [compartment p] + 0.0146199 prot_P41903 [cytosol] -> coenzyme A [compartment p] + H+ [compartment p] + stearate [compartment p]
   Genes: TES1

1092. fatty-acid--CoA ligase (octadecanoate), peroxisome (reversible) (No1) (r_2207_REVNo1)
   AMP [compartment p] + diphosphate [compartment p] + stearoyl-CoA [compartment p] + 0.000792707 prot_P39518 [cytosol] -> ATP [compartment p] + coenzyme A [compartment p] + stearate [compartment p]
   Genes: FAA2

1093. stearoyl-CoA transport, cytoplasm-ER membrane (r_3519)
   stearoyl-CoA [cytosol] -> stearoyl-CoA [erm]

1094. stearoyl-CoA desaturase (n-C18:0CoA -> n-C18:1CoA), ER membrane (No1) (r_2183No1)
   H+ [erm] + stearoyl-CoA [erm] + oxygen [erm] + NADH [erm] + 0.000356721 prot_P21147 [cytosol] -> 2 H2O [erm] + NAD [erm] + oleoyl-CoA [erm]
   Genes: OLE1

1095. oleoyl-CoA transport, cytoplasm-ER membrane (reversible) (r_3520_REV)
   oleoyl-CoA [erm] -> oleoyl-CoA [cytosol]

1096. fatty acyl-CoA transport via ABC system (C18:1) (r_2224)
   ATP [cytosol] + H2O [cytosol] + oleoyl-CoA [cytosol] -> ADP [cytosol] + H+ [cytosol] + oleoyl-CoA [compartment p] + phosphate [cytosol]
   Genes: PXA2 and PXA1

1097. fatty-acid--CoA ligase (octadecenoate), peroxisome (reversible) (No1) (r_2208_REVNo1)
   AMP [compartment p] + diphosphate [compartment p] + oleoyl-CoA [compartment p] + 0.000792707 prot_P39518 [cytosol] -> ATP [compartment p] + coenzyme A [compartment p] + oleate [compartment p]
   Genes: FAA2

1098. oleoyl-CoA transport, cytoplasm-ER membrane (r_3520)
   oleoyl-CoA [cytosol] -> oleoyl-CoA [erm]

1099. acyl-CoA:sterol acyltransferase (oleoyl-CoA:episterol), ER membrane (No1) (r_0126No1)
   oleoyl-CoA [erm] + episterol [erm] + 2.68998e-08 prot_P25628 [cytosol] -> coenzyme A [erm] + episteryl oleate [erm]
   Genes: ARE1

1100. episteryl oleate transport, ER membrane-lipid particle (r_3724)
   episteryl oleate [erm] -> episteryl oleate [lp]

1101. episteryl oleate transport, ER membrane-lipid particle (reversible) (r_3724_REV)
   episteryl oleate [lp] -> episteryl oleate [erm]

1102. acyl-CoA:sterol acyltransferase (oleoyl-CoA:episterol), ER membrane (reversible) (No1) (r_0126_REVNo1)
   coenzyme A [erm] + episteryl oleate [erm] + 2.68998e-08 prot_P25628 [cytosol] -> oleoyl-CoA [erm] + episterol [erm]
   Genes: ARE1

1103. acyl-CoA:sterol acyltransferase (oleoyl-CoA:fecosterol), ER membrane (No1) (r_0128No1)
   oleoyl-CoA [erm] + fecosterol [erm] + 2.68998e-08 prot_P25628 [cytosol] -> coenzyme A [erm] + fecosteryl oleate [erm]
   Genes: ARE1

1104. fecosteryl oleate transport, ER membrane-lipid particle (r_3726)
   fecosteryl oleate [erm] -> fecosteryl oleate [lp]

1105. fecosteryl oleate transport, ER membrane-lipid particle (reversible) (r_3726_REV)
   fecosteryl oleate [lp] -> fecosteryl oleate [erm]

1106. acyl-CoA:sterol acyltransferase (oleoyl-CoA:fecosterol), ER membrane (reversible) (No1) (r_0128_REVNo1)
   coenzyme A [erm] + fecosteryl oleate [erm] + 2.68998e-08 prot_P25628 [cytosol] -> oleoyl-CoA [erm] + fecosterol [erm]
   Genes: ARE1

1107. acyl-CoA:sterol acyltransferase (oleoyl-CoA:lanosterol), ER membrane (No1) (r_0129No1)
   oleoyl-CoA [erm] + lanosterol [erm] + 2.68998e-08 prot_P25628 [cytosol] -> coenzyme A [erm] + lanosteryl oleate [erm]
   Genes: ARE1

1108. lanosteryl oleate transport, ER membrane-lipid particle (r_3728)
   lanosteryl oleate [erm] -> lanosteryl oleate [lp]

1109. lanosteryl oleate transport, ER membrane-lipid particle (reversible) (r_3728_REV)
   lanosteryl oleate [lp] -> lanosteryl oleate [erm]

1110. acyl-CoA:sterol acyltransferase (oleoyl-CoA:lanosterol), ER membrane (reversible) (No1) (r_0129_REVNo1)
   coenzyme A [erm] + lanosteryl oleate [erm] + 2.68998e-08 prot_P25628 [cytosol] -> oleoyl-CoA [erm] + lanosterol [erm]
   Genes: ARE1

1111. acyl-CoA:sterol acyltransferase (oleoyl-CoA:zymosterol), ER membrane (No1) (r_0130No1)
   oleoyl-CoA [erm] + zymosterol [erm] + 2.68998e-08 prot_P25628 [cytosol] -> coenzyme A [erm] + zymosteryl oleate [erm]
   Genes: ARE1

1112. zymosteryl oleate transport, ER membrane-lipid particle (r_3730)
   zymosteryl oleate [erm] -> zymosteryl oleate [lp]

1113. zymosteryl oleate transport, ER membrane-lipid particle (reversible) (r_3730_REV)
   zymosteryl oleate [lp] -> zymosteryl oleate [erm]

1114. zymosteryl oleate transport, ER membrane-cell envelope (r_3928)
   zymosteryl oleate [erm] -> zymosteryl oleate [ce]

1115. zymosteryl oleate transport, ER membrane-cell envelope (reversible) (r_3928_REV)
   zymosteryl oleate [ce] -> zymosteryl oleate [erm]

1116. acyl-CoA:sterol acyltransferase (oleoyl-CoA:zymosterol), ER membrane (reversible) (No1) (r_0130_REVNo1)
   coenzyme A [erm] + zymosteryl oleate [erm] + 2.68998e-08 prot_P25628 [cytosol] -> oleoyl-CoA [erm] + zymosterol [erm]
   Genes: ARE1

1117. glycerol-3-phosphate acyltransferase (18:1), ER membrane (No1) (r_2311No1)
   oleoyl-CoA [erm] + glycerol 3-phosphate [erm] + 0.0030259 prot_P36148 [cytosol] -> coenzyme A [erm] + 1-acyl-sn-glycerol 3-phosphate (18:1) [erm]
   Genes: GPT2

1118. 1-acyl-sn-glycerol-3-phosphate acyltransferase (1-18:1, 2-16:1), ER membrane (No1) (r_2338No1)
   palmitoleoyl-CoA(4-) [erm] + 1-acyl-sn-glycerol 3-phosphate (18:1) [erm] + 8.23045e-06 prot_Q08548 [cytosol] -> coenzyme A [erm] + phosphatidate (1-18:1, 2-16:1) [erm]
   Genes: ALE1

1119. CDP-diacylglycerol synthase (1-18:1, 2-16:1), ER membrane (No1) (r_2435No1)
   H+ [erm] + phosphatidate (1-18:1, 2-16:1) [erm] + CTP [erm] + 3.1141e-05 prot_P38221 [cytosol] -> diphosphate [erm] + CDP-diacylglycerol (1-18:1, 2-16:1) [erm]
   Genes: CDS1

1120. PS synthase (1-18:1, 2-16:1), ER membrane (No1) (r_2449No1)
   CDP-diacylglycerol (1-18:1, 2-16:1) [erm] + L-serine [erm] + 8.54701e-07 prot_P08456 [cytosol] -> H+ [erm] + CMP [erm] + phosphatidyl-L-serine (1-18:1, 2-16:1) [erm]
   Genes: CHO1

1121. phosphatidyl-L-serine (1-18:1, 2-16:1) [endoplasmic reticulum membrane] SLIME rxn (r_3982)
   phosphatidyl-L-serine (1-18:1, 2-16:1) [erm] -> 0.760002 phosphatidyl-L-serine backbone [erm] + 0.254413 C16:1 chain [cytosol] + 0.282467 C18:1 chain [cytosol]

1122. phosphatidyl-L-serine (1-18:1, 2-16:1) transport, ER membrane-mitochondrial membrane (r_3768)
   phosphatidyl-L-serine (1-18:1, 2-16:1) [erm] -> phosphatidyl-L-serine (1-18:1, 2-16:1) [mitochondrial membrane]

1123. phosphatidyl-L-serine (1-18:1, 2-16:1) transport, ER membrane-mitochondrial membrane (reversible) (r_3768_REV)
   phosphatidyl-L-serine (1-18:1, 2-16:1) [mitochondrial membrane] -> phosphatidyl-L-serine (1-18:1, 2-16:1) [erm]

1124. phosphatidyl-L-serine (1-18:1, 2-16:1) transport, ER membrane-Golgi membrane (r_3816)
   phosphatidyl-L-serine (1-18:1, 2-16:1) [erm] -> phosphatidyl-L-serine (1-18:1, 2-16:1) [gm]

1125. phosphatidyl-L-serine (1-18:1, 2-16:1) transport, ER membrane-Golgi membrane (reversible) (r_3816_REV)
   phosphatidyl-L-serine (1-18:1, 2-16:1) [gm] -> phosphatidyl-L-serine (1-18:1, 2-16:1) [erm]

1126. phosphatidyl-L-serine (1-18:1, 2-16:1) transport, ER membrane-vacuolar membrane (r_3848)
   phosphatidyl-L-serine (1-18:1, 2-16:1) [erm] -> phosphatidyl-L-serine (1-18:1, 2-16:1) [vm]

1127. phosphatidyl-L-serine (1-18:1, 2-16:1) transport, ER membrane-vacuolar membrane (reversible) (r_3848_REV)
   phosphatidyl-L-serine (1-18:1, 2-16:1) [vm] -> phosphatidyl-L-serine (1-18:1, 2-16:1) [erm]

1128. phosphatidyl-L-serine (1-18:1, 2-16:1) transport, ER membrane-cell envelope (r_3896)
   phosphatidyl-L-serine (1-18:1, 2-16:1) [erm] -> phosphatidyl-L-serine (1-18:1, 2-16:1) [ce]

1129. phosphatidyl-L-serine (1-18:1, 2-16:1) transport, ER membrane-cell envelope (reversible) (r_3896_REV)
   phosphatidyl-L-serine (1-18:1, 2-16:1) [ce] -> phosphatidyl-L-serine (1-18:1, 2-16:1) [erm]

1130. PS decarboxylase (1-18:1, 2-16:1), vacuolar membrane (No1) (r_2483No1)
   H+ [vm] + phosphatidyl-L-serine (1-18:1, 2-16:1) [vm] + 0.00520833 prot_P53037 [cytosol] -> carbon dioxide [vm] + phosphatidylethanolamine (1-18:1, 2-16:1) [vm]
   Genes: PSD2

1131. PS decarboxylase (1-18:1, 2-16:1), Golgi membrane (No1) (r_2475No1)
   H+ [gm] + phosphatidyl-L-serine (1-18:1, 2-16:1) [gm] + 0.00520833 prot_P53037 [cytosol] -> carbon dioxide [gm] + phosphatidylethanolamine (1-18:1, 2-16:1) [gm]
   Genes: PSD2

1132. PS decarboxylase (1-18:1, 2-16:1), mitochondrial membrane (No1) (r_2467No1)
   H+ [mitochondrial membrane] + phosphatidyl-L-serine (1-18:1, 2-16:1) [mitochondrial membrane] + 0.00520833 prot_P39006 [cytosol] -> carbon dioxide [mitochondrial membrane] + phosphatidylethanolamine (1-18:1, 2-16:1) [mitochondrial membrane]
   Genes: PSD1

1133. PI synthase (1-18:1, 2-16:1), ER membrane (No1) (r_2457No1)
   CDP-diacylglycerol (1-18:1, 2-16:1) [erm] + myo-inositol [erm] + 0.000612745 prot_P06197 [cytosol] -> H+ [erm] + CMP [erm] + 1-phosphatidyl-1D-myo-inositol (1-18:1, 2-16:1) [erm]
   Genes: PIS1

1134. 1-phosphatidyl-1D-myo-inositol (1-18:1, 2-16:1) transport, ER membrane-Golgi membrane (r_3808)
   1-phosphatidyl-1D-myo-inositol (1-18:1, 2-16:1) [erm] -> 1-phosphatidyl-1D-myo-inositol (1-18:1, 2-16:1) [gm]

1135. 1-phosphatidyl-1D-myo-inositol (1-18:1, 2-16:1) transport, ER membrane-Golgi membrane (reversible) (r_3808_REV)
   1-phosphatidyl-1D-myo-inositol (1-18:1, 2-16:1) [gm] -> 1-phosphatidyl-1D-myo-inositol (1-18:1, 2-16:1) [erm]

1136. 1-phosphatidyl-1D-myo-inositol (1-18:1, 2-16:1) transport, ER membrane-vacuolar membrane (r_3840)
   1-phosphatidyl-1D-myo-inositol (1-18:1, 2-16:1) [erm] -> 1-phosphatidyl-1D-myo-inositol (1-18:1, 2-16:1) [vm]

1137. 1-phosphatidyl-1D-myo-inositol (1-18:1, 2-16:1) transport, ER membrane-vacuolar membrane (reversible) (r_3840_REV)
   1-phosphatidyl-1D-myo-inositol (1-18:1, 2-16:1) [vm] -> 1-phosphatidyl-1D-myo-inositol (1-18:1, 2-16:1) [erm]

1138. 1-phosphatidyl-1D-myo-inositol (1-18:1, 2-16:1) transport, ER membrane-cell envelope (r_3872)
   1-phosphatidyl-1D-myo-inositol (1-18:1, 2-16:1) [erm] -> 1-phosphatidyl-1D-myo-inositol (1-18:1, 2-16:1) [ce]

1139. 1-phosphatidyl-1D-myo-inositol (1-18:1, 2-16:1) transport, ER membrane-cell envelope (reversible) (r_3872_REV)
   1-phosphatidyl-1D-myo-inositol (1-18:1, 2-16:1) [ce] -> 1-phosphatidyl-1D-myo-inositol (1-18:1, 2-16:1) [erm]

1140. 1-phosphatidyl-1D-myo-inositol (1-18:1, 2-16:1) transport, ER membrane-nucleus (r_3932)
   1-phosphatidyl-1D-myo-inositol (1-18:1, 2-16:1) [erm] -> 1-phosphatidyl-1D-myo-inositol (1-18:1, 2-16:1) [nucleus]

1141. 1-phosphatidyl-1D-myo-inositol (1-18:1, 2-16:1) transport, ER membrane-nucleus (reversible) (r_3932_REV)
   1-phosphatidyl-1D-myo-inositol (1-18:1, 2-16:1) [nucleus] -> 1-phosphatidyl-1D-myo-inositol (1-18:1, 2-16:1) [erm]

1142. 1-phosphatidyl-1D-myo-inositol (1-18:1, 2-16:1) transport, cytoplasm-ER membrane (reversible) (r_3565_REV)
   1-phosphatidyl-1D-myo-inositol (1-18:1, 2-16:1) [erm] -> 1-phosphatidyl-1D-myo-inositol (1-18:1, 2-16:1) [cytosol]

1143. 1-phosphatidyl-1D-myo-inositol (1-18:1, 2-16:1) transport, cytoplasm-ER membrane (r_3565)
   1-phosphatidyl-1D-myo-inositol (1-18:1, 2-16:1) [cytosol] -> 1-phosphatidyl-1D-myo-inositol (1-18:1, 2-16:1) [erm]

1144. phosphatidylinositol 4-kinase (1-18:1, 2-16:1), nucleus (No1) (r_2847No1)
   ATP [nucleus] + 1-phosphatidyl-1D-myo-inositol (1-18:1, 2-16:1) [nucleus] + 0.000100281 prot_P39104 [cytosol] -> ADP [nucleus] + H+ [nucleus] + 1-phosphatidyl-1D-myo-inositol 4-phosphate (1-18:1, 2-16:1) [nucleus]
   Genes: PIK1

1145. PI 4-P 5-kinase (1-18:1, 2-16:1), nucleus (No1) (r_2863No1)
   ATP [nucleus] + 1-phosphatidyl-1D-myo-inositol 4-phosphate (1-18:1, 2-16:1) [nucleus] + 0.000155253 prot_P38994 [cytosol] -> ADP [nucleus] + H+ [nucleus] + 1-phosphatidyl-1D-myo-inositol 4,5-bisphosphate (1-18:1, 2-16:1) [nucleus]
   Genes: MSS4

1146. 1-phosphatidyl-1D-myo-inositol 4,5-bisphosphate (1-18:1, 2-16:1) transport, nucleus-cytoplasm (r_3635)
   1-phosphatidyl-1D-myo-inositol 4,5-bisphosphate (1-18:1, 2-16:1) [nucleus] -> 1-phosphatidyl-1D-myo-inositol 4,5-bisphosphate (1-18:1, 2-16:1) [cytosol]

1147. 1-phosphatidyl-1D-myo-inositol 4,5-bisphosphate (1-18:1, 2-16:1) transport, cell envelope-cytoplasm (reversible) (r_3619_REV)
   1-phosphatidyl-1D-myo-inositol 4,5-bisphosphate (1-18:1, 2-16:1) [cytosol] -> 1-phosphatidyl-1D-myo-inositol 4,5-bisphosphate (1-18:1, 2-16:1) [ce]

1148. 1-phosphatidyl-1D-myo-inositol 4,5-bisphosphate (1-18:1, 2-16:1) transport, cell envelope-cytoplasm (r_3619)
   1-phosphatidyl-1D-myo-inositol 4,5-bisphosphate (1-18:1, 2-16:1) [ce] -> 1-phosphatidyl-1D-myo-inositol 4,5-bisphosphate (1-18:1, 2-16:1) [cytosol]

1149. 1-phosphatidyl-1D-myo-inositol 4,5-bisphosphate (1-18:1, 2-16:1) transport, nucleus-cytoplasm (reversible) (r_3635_REV)
   1-phosphatidyl-1D-myo-inositol 4,5-bisphosphate (1-18:1, 2-16:1) [cytosol] -> 1-phosphatidyl-1D-myo-inositol 4,5-bisphosphate (1-18:1, 2-16:1) [nucleus]

1150. PI 4,5-P2 phospholipase C (1-18:1, 2-16:1), nucleus (No1) (r_3093No1)
   H2O [nucleus] + 1-phosphatidyl-1D-myo-inositol 4,5-bisphosphate (1-18:1, 2-16:1) [nucleus] + 3.20233e-07 prot_P32383 [cytosol] -> 1D-myo-inositol 1,4,5-trisphosphate [nucleus] + H+ [nucleus] + diglyceride (1-18:1, 2-16:1) [nucleus]
   Genes: PLC1

1151. diglyceride (1-18:1, 2-16:1) transport, nucleus-cytoplasm (r_3643)
   diglyceride (1-18:1, 2-16:1) [nucleus] -> diglyceride (1-18:1, 2-16:1) [cytosol]

1152. diglyceride (1-18:1, 2-16:1) transport, cytoplasm-lipid particle (r_3591)
   diglyceride (1-18:1, 2-16:1) [cytosol] -> diglyceride (1-18:1, 2-16:1) [lp]

1153. diglyceride (1-18:1, 2-16:1) transport, cytoplasm-lipid particle (reversible) (r_3591_REV)
   diglyceride (1-18:1, 2-16:1) [lp] -> diglyceride (1-18:1, 2-16:1) [cytosol]

1154. diglyceride (1-18:1, 2-16:1) transport, nucleus-cytoplasm (reversible) (r_3643_REV)
   diglyceride (1-18:1, 2-16:1) [cytosol] -> diglyceride (1-18:1, 2-16:1) [nucleus]

1155. diglyceride (1-18:1, 2-16:1) transport, mitochondrial membrane-cytoplasm (reversible) (r_3675_REV)
   diglyceride (1-18:1, 2-16:1) [cytosol] -> diglyceride (1-18:1, 2-16:1) [mitochondrial membrane]

1156. diglyceride (1-18:1, 2-16:1) transport, mitochondrial membrane-cytoplasm (r_3675)
   diglyceride (1-18:1, 2-16:1) [mitochondrial membrane] -> diglyceride (1-18:1, 2-16:1) [cytosol]

1157. diacylglycerol acyltransferase (1-18:1, 2-16:1, 3-16:0), lipid particle (No1) (r_2406No1)
   palmitoyl-CoA [lp] + diglyceride (1-18:1, 2-16:1) [lp] + 0.000301932 prot_Q08650 [cytosol] -> coenzyme A [lp] + triglyceride (1-18:1, 2-16:1, 3-16:0) [lp]
   Genes: DGA1

1158. TAG (1-18:1, 2-16:1, 3-16:0) transport, ER membrane-lipid particle (reversible) (r_3697_REV)
   triglyceride (1-18:1, 2-16:1, 3-16:0) [lp] -> triglyceride (1-18:1, 2-16:1, 3-16:0) [erm]

1159. triglyceride (1-18:1, 2-16:1, 3-16:0) [endoplasmic reticulum membrane] SLIME rxn (r_4012)
   triglyceride (1-18:1, 2-16:1, 3-16:0) [erm] -> 0.831358 triglyceride backbone [erm] + 0.256429 C16:0 chain [cytosol] + 0.254413 C16:1 chain [cytosol] + 0.282467 C18:1 chain [cytosol]

1160. TAG (1-18:1, 2-16:1, 3-16:0) transport, ER membrane-lipid particle (r_3697)
   triglyceride (1-18:1, 2-16:1, 3-16:0) [erm] -> triglyceride (1-18:1, 2-16:1, 3-16:0) [lp]

1161. diacylglycerol acyltransferase (1-18:1, 2-16:1, 3-16:1), lipid particle (No1) (r_2414No1)
   palmitoleoyl-CoA(4-) [lp] + diglyceride (1-18:1, 2-16:1) [lp] + 0.000301932 prot_Q08650 [cytosol] -> coenzyme A [lp] + triglyceride (1-18:1, 2-16:1, 3-16:1) [lp]
   Genes: DGA1

1162. diacylglycerol acyltransferase (1-18:1, 2-16:1, 3-18:0), lipid particle (No1) (r_2422No1)
   stearoyl-CoA [lp] + diglyceride (1-18:1, 2-16:1) [lp] + 0.000301932 prot_Q08650 [cytosol] -> coenzyme A [lp] + triglyceride (1-18:1, 2-16:1, 3-18:0) [lp]
   Genes: DGA1

1163. TAG (1-18:1, 2-16:1, 3-18:0) transport, ER membrane-lipid particle (reversible) (r_3699_REV)
   triglyceride (1-18:1, 2-16:1, 3-18:0) [lp] -> triglyceride (1-18:1, 2-16:1, 3-18:0) [erm]